One subsystem of Pseudomonas putida KT2440 (brsynth/rptools), a genome-scale metabolic model of Pseudomonas putida KT2440: 5 reactions and 5 genes.

- H2O + ATP + deamido-NAD(+) + L-glutamine → H(+) + diphosphate + AMP + NAD(+) + L-glutamate in the cytoplasm. RB5F2606B (EC 6.3.5.1), encoded by NADE_PSEPK. Rhea 24384, 24385; KEGG R00257; MetaNetX MNXR97678.
- O2 + L-aspartate → H2O2 + iminosuccinate in the cytoplasm. RE5F51FCF (EC 1.4.3.16), encoded by Q88MZ2_PSEPK. Rhea 25876, 25877; KEGG R00481; MetaNetX MNXR96094.
- iminosuccinate + dihydroxyacetone phosphate → H(+) + 2 H2O + quinolinate + phosphate in the cytoplasm. RB47E9088 (EC 2.5.1.72), encoded by Q88NH8_PSEPK. Rhea 25888, 25889; KEGG R04292; MetaNetX MNXR103400.
- 2 H(+) + quinolinate + 5-phospho-alpha-D-ribose 1-diphosphate → diphosphate + CO2 + nicotinate beta-D-ribonucleotide in the cytoplasm. R5C5A25C0 (EC 2.4.2.19), encoded by Q88PR1_PSEPK. Rhea 12733, 12734; KEGG R03348; MetaNetX MNXR101980.
- diphosphate + deamido-NAD(+) ⇌ H(+) + nicotinate beta-D-ribonucleotide + ATP in the cytoplasm. RF1991C64 (EC 2.7.7.1, 2.7.7.18), encoded by NADD_PSEPK. Rhea 22860, 22861; KEGG R03005; MetaNetX MNXR101978.

Subsystem: metacyc:NAD biosynthesis I (from aspartate)